Thiamine metabolism in Synechococcus elongatus PCC 6301
Subsystem of KBase model GCF_000010065.1, a genome-scale metabolic model of Synechococcus elongatus PCC 6301. It holds 6 reactions and 6 genes.
The model file names no subsystems; reactions are grouped by the subsystem or pathway that their identifiers have in BiGG, VMH, KEGG or MetaCyc, so a group may be only a fragment of its pathway.

reaction | equation | compartment | EC | gene rule | PMID
ATP:4-amino-5-hydroxymethyl-2-methylpyrimidine 5-phosphotransferase | ATP + Toxopyrimidine <-> ADP + H+ + 4-Amino-5-phosphomethyl-2-methylpyrimidine | cytosol | 2.7.1.49 | SYC_RS09175 | -
ATP:4-amino-2-methyl-5-phosphomethylpyrimidine phosphotransferase | ATP + H+ + 4-Amino-5-phosphomethyl-2-methylpyrimidine <-> ADP + 4-Amino-2-methyl-5-diphosphomethylpyrimidine | cytosol | 2.7.4.7 | SYC_RS09175 | -
2-methyl-4-amino-5-hydroxymethylpyrimidine-diphosphate:4-methyl-5-(2-phosphoethyl)-thiazole 2-methyl-4-aminopyridine-5-methenyltransferase | 4-Methyl-5--2-phosphoethyl-thiazole + 4-Amino-2-methyl-5-diphosphomethylpyrimidine <-> PPi + Thiamine phosphate | cytosol | 2.5.1.3 | SYC_RS02530 | -
ATP:thiamin-phosphate phosphotransferase | ATP + H+ + Thiamine phosphate <-> ADP + TPP | cytosol | 2.7.4.16 | SYC_RS08210 | -
glycine oxidase | Glycine -> 3 H+ + Iminoglycine | cytosol | 1.4.3.19 | SYC_RS05025 and SYC_RS09035 | -
1-Deoxy-D-xylulose-5-phosphate pyruvate-lyase (carboxylating) | Pyruvate + H+ + Glyceraldehyde3-phosphate -> CO2 + 1-deoxy-D-xylulose5-phosphate | cytosol | 2.2.1.7 | SYC_RS05765 | -